One subsystem of The Consensus Genome-Scale Metabolic Model of Yeast (hongzhonglu/digital_cell_course), a genome-scale metabolic model of Saccharomyces cerevisiae S288C: 10 reactions and 8 genes.

- chorismate + L-glutamine => 4-amino-4-deoxychorismate + L-glutamate in the cytoplasm. 4-amino-4-deoxychorismate synthase (EC 2.6.1.85), encoded by ABZ1 [YNR033W]. KEGG R01716; MetaNetX MNXR95440.
- 4-amino-4-deoxychorismate => 4-aminobenzoate + H+ + pyruvate in the cytoplasm. 4-aminobenzoate synthase (EC 4.1.3.38), encoded by ABZ2 [YMR289W]. KEGG R05553; MetaNetX MNXR95436.
- 7,8-dihydropteroate + ATP + L-glutamate => ADP + dihydrofolic acid + H+ + phosphate in the cytoplasm. dihydrofolate synthase (EC 6.3.2.12), encoded by FOL3 [YMR113W]. PMID 11731153. KEGG R02237; MetaNetX MNXR140043. MetaNetX ID curated (PR #220)
- dihydrofolic acid + H+ + NADPH => NADP(+) + THF in the cytoplasm. dihydrofolate reductase (EC 1.5.1.3), encoded by DFR1 [YOR236W]. KEGG R00939; MetaNetX MNXR97401.
- 7,8-dihydroneopterin => 2-amino-6-(hydroxymethyl)-7,8-dihydropteridin-4-ol + glycolaldehyde in the mitochondrion. dihydroneopterin aldolase (EC 2.5.1.15, 2.7.6.3, 4.1.2.25), encoded by FOL1 [YNL256W]. KEGG R03504; MetaNetX MNXR97415.
- 2-amino-6-(hydroxymethyl)-7,8-dihydropteridin-4-ol + 4-aminobenzoate => 7,8-dihydropteroate + H2O in the mitochondrion. dihydropteroate synthase (EC 2.5.1.15, 2.7.6.3, 4.1.2.25), encoded by FOL1 [YNL256W]. KEGG R03066; MetaNetX MNXR140386. MetaNetX ID curated (PR #220)
- GTP + H2O => 7,8-dihydroneopterin 3'-triphosphate + formate + H+ in the cytoplasm. GTP cyclohydrolase I (EC 3.5.4.16), encoded by FOL2 [YGR267C]. KEGG R00424; MetaNetX MNXR100453.
- 7,8-dihydroneopterin 3'-triphosphate + 3 H2O => 7,8-dihydroneopterin + 2 H+ + 3 phosphate in the cytoplasm. alkaline phosphatase (dihydroneopterin) (EC 3.1.3.1, 3.1.3.54, 3.1.7.6), encoded by PHO8 [YDR481C]. KEGG R04620; MetaNetX MNXR139295. MetaNetX ID curated (PR #220)
- 7,8-dihydroneopterin 3'-triphosphate + H2O => 7,8-dihydroneopterin 3'-phosphate + diphosphate + H+ in the cytoplasm. dihydroneopterin triphosphate pyrophosphatase, no gene assigned. KEGG R04638; MetaNetX MNXR97680.
- 7,8-dihydroneopterin 3'-phosphate + H2O => 7,8-dihydroneopterin + phosphate in the cytoplasm. dihydroneopterin monophosphate dephosphorylase (EC 3.6.-.-), encoded by GET3 [YDL100C]. KEGG R04621; MetaNetX MNXR126238. MetaNetX ID curated (PR #220)

Genes: ABZ1, ABZ2, PHO8, DFR1, FOL3, FOL1, GET3, FOL2

Subsystem: Folate biosynthesis